# beta-Lactam resistance - Acinetobacter baumannii BJAB0868
KEGG pathway abaj01501
Organism: Acinetobacter baumannii BJAB0868 (Prokaryotes > Bacteria > other Gammaproteobacteria > Acinetobacter)
Derived from the reference map by orthology, which does not show that the pathway is active here.
Only part of this genome's gene assignments is listed here.
Class: Human Diseases > Drug resistance: antimicrobial

The beta-lactam antibiotics are the most widely used group of antibiotics, which exert their effect by interfering with the structural crosslinking of peptidoglycans in bacterial cell walls. Over the past decades, a rapid increase in the number of beta-lactam-resistant clinical isolates is observed. Bacterial resistance to beta-lactam antibiotics can be achieved by any of the following strategies: producing inactivating enzymes called beta-lactamases, altering the beta-lactam targets of penicillin-binding proteins (PBPs), reducing transport of beta-lactams into the periplasmic space via changes in porins, and using the mechanisms for exclusion of beta-lactams by way of efflux pumps. Resistance may result from intrinsic properties of organisms, through gene mutations, and through plasmid- and transposon-specified genes.

Interactions and regulation (reference wiring, genes placed by orthology)
BJAB0868_02239 [adeN] represses expression of BJAB0868_02953 [acrA]/BJAB0868_03107 [acrA], BJAB0868_02875 [acrB]/BJAB0868_02954 [acrB]/BJAB0868_03108 [acrB] and BJAB0868_00593 [oprM]/BJAB0868_02955 [oprM].
BJAB0868_01966 [adeS] indirectly activates BJAB0868_01964 [adeA], BJAB0868_01963 [adeB] and BJAB0868_01962 [adeC].
BJAB0868_02604 [blaADC] inhibits beta-Lactam antibiotics.
beta-Lactam antibiotics inhibits BJAB0868_03442 [mrcA], BJAB0868_01135 [mrdA], BJAB0868_03448 [ftsI] and the complex of BJAB0868_02875 [acrB] group (BJAB0868_02875 [acrB], BJAB0868_02954 [acrB], BJAB0868_03108 [acrB], BJAB0868_01963 [adeB]) + BJAB0868_02953 [acrA]/BJAB0868_03107 [acrA]/BJAB0868_01964 [adeA] + BJAB0868_00325 [tolC] group (BJAB0868_00325 [tolC], BJAB0868_02832 [tolC], BJAB0868_00593 [oprM], BJAB0868_02955 [oprM], BJAB0868_01962 [adeC]).
beta-Lactam antibiotics indirectly activates BJAB0868_02674 [ampG].
BJAB0868_02674 [ampG] indirectly activates BJAB0868_00551 [nagZ].
BJAB0868_01950 [blaOXA-23]/BJAB0868_01679 [blaOXA-51] inhibits beta-Lactam antibiotics.
BJAB0868_01264 [blaTEM] inhibits beta-Lactam antibiotics.
BJAB0868_01965 [adeR] indirectly activates BJAB0868_01964 [adeA], BJAB0868_01963 [adeB] and BJAB0868_01962 [adeC].

Genes
BJAB0868_00551: Beta-glucosidase-related glycosidase [K01207; EC 3.2.1.52]
BJAB0868_02953: Membrane-fusion protein [K03585]
BJAB0868_03107: Membrane-fusion protein [K03585]
BJAB0868_03448: Cell division protein FtsI/penicillin-binding protein 2 [K03587; EC 3.4.16.4]
BJAB0868_03442: Membrane carboxypeptidase/penicillin-binding protein [K05366; EC 2.4.99.28, 3.4.16.4]
BJAB0868_01135: Cell division protein FtsI/penicillin-binding protein 2 [K05515; EC 3.4.16.4]
BJAB0868_02674: Permeases of the major facilitator superfamily [K08218]
BJAB0868_00325: Outer membrane protein [K12340]
BJAB0868_02832: Outer membrane protein [K12340]
BJAB0868_02239: hypothetical protein [K18137]
BJAB0868_02875: Cation/multidrug efflux pump [K18138]
BJAB0868_02954: Cation/multidrug efflux pump [K18138]
BJAB0868_03108: Cation/multidrug efflux pump [K18138]
BJAB0868_00593: Outer membrane protein [K18139]
BJAB0868_02955: Outer membrane protein [K18139]
BJAB0868_01966: Signal transduction histidine kinase [K18143; EC 2.7.13.3]
BJAB0868_01965: Response regulators consisting of a CheY-like receiver domain and a winged-helix DNA-binding domain protein [K18144]
BJAB0868_01964: Membrane-fusion protein [K18145]
BJAB0868_01963: Cation/multidrug efflux pump [K18146]
BJAB0868_01962: Outer membrane protein [K18147]
BJAB0868_01264: Beta-lactamase class A [K18698; EC 3.5.2.6]
BJAB0868_01950: Beta-lactamase class D [K18793; EC 3.5.2.6]
BJAB0868_01679: Beta-lactamase class D [K18794; EC 3.5.2.6]
BJAB0868_02604: Beta-lactamase class C and other penicillin binding protein [K20319; EC 3.5.2.6]

Modules complete in this genome
Multidrug resistance, efflux pump AdeABC (M00649)
Carbapenem resistance (M00851)
